One subsystem of Clostridium_acetobutylicum_ATCC_824_SEED_model (MartinsMednis/ModeRator), a genome-scale metabolic model of Clostridium acetobutylicum ATCC 824: 7 reactions and 9 genes.
The model file names no subsystems; reactions are grouped by the subsystem or pathway that their identifiers have in BiGG, VMH, KEGG or MetaCyc, so a group may be only a fragment of its pathway.

- H2O + Glycerophosphocholine ⇌ Glycerol-3-phosphate + Choline in the cytosol. sn-Glycero-3-phosphocholine glycerophosphohydrolase (EC 3.1.4.2), encoded by (peg.14) or (peg.599).
- CTP + Glycerol-3-phosphate ⇌ PPi + CDPglycerol in the cytosol. CTP:sn-glycerol-3-phosphate cytidylyltransferase (EC 2.7.7.39), encoded by GAP FILLING.
- NAD + Glycerol-3-phosphate ⇌ NADH + H+ + Glycerone-phosphate in the cytosol. sn-Glycerol-3-phosphate:NAD+ 2-oxidoreductase (EC 1.1.1.8), encoded by peg.1867.
- NADP + Glycerol-3-phosphate ⇌ NADPH + H+ + Glycerone-phosphate in the cytosol. sn-Glycerol-3-phosphate:NADP+ 2-oxidoreductase (EC 1.1.1.94), encoded by peg.1867.
- FAD + Glycerol-3-phosphate ⇌ Glycerone-phosphate + FADH2 in the cytosol. sn-Glycerol-3-phosphate:(acceptor) 2-oxidoreductase (EC 1.1.99.5), encoded by (peg.1480) or (peg.188).
- H2O + Glycerophosphoethanolamine ⇌ Glycerol-3-phosphate + Aminoethanol in the cytosol. sn-Glycero-3-phosphoethanolamine glycerophosphohydrolase (EC 3.1.4.2), encoded by (peg.14) or (peg.599).
- Aminoethanol → NH3 + Acetaldehyde in the cytosol. Ethanolamine ammonia-lyase (EC 4.3.1.7), encoded by peg.2852 and peg.2853.

Subsystem: Glycerophospholipid metabolism